Pathway: Starch and sucrose metabolism - Paenibacillus sp. E222
KEGG pathway pezz00500
Organism: Paenibacillus sp. E222 (Prokaryotes > Bacteria > Bacilli > Paenibacillus)
Genes are placed on KEGG's reference pathway by orthology. The organism may not use every step.
Class: Metabolism > Carbohydrate metabolism

Glycogen biosynthesis, glucose-1P => glycogen/starch (module M00854, complete in this genome):
(1) D-Glucose 1-phosphate => UDP-glucose. UTP + D-Glucose 1-phosphate <=> Diphosphate + UDP-glucose (R00289, EC 2.7.7.9). Catalysed by UTP--glucose-1-phosphate uridylyltransferase: galU (HW560_09035), galU (HW560_24625), galU (HW560_31950).
(2) UDP-glucose => Amylose. Reaction R00292. No gene is listed for this step.
(3) From the substrate of step 1: D-Glucose 1-phosphate => ADP-glucose. ATP + D-Glucose 1-phosphate <=> Diphosphate + ADP-glucose (R00948, EC 2.7.7.27). Catalysed by glucose-1-phosphate adenylyltransferase: HW560_19180, glgD (HW560_25400), HW560_25405.
(4) ADP-glucose => Amylose. ADP-glucose + Amylose <=> ADP + Amylose (R02421, EC 2.4.1.21). Catalysed by starch synthase: glgA (HW560_19190).
(5) Amylose <=> Starch (R02110, EC 2.4.1.18). Catalysed by 1,4-alpha-glucan branching enzyme: glgB (HW560_19185).

Glycogen degradation, glycogen => glucose-6P (module M00855, partly present):
(1) Starch => D-Glucose 1-phosphate. Starch + Orthophosphate <=> Amylose + D-Glucose 1-phosphate (R02111, EC 2.4.1.1). Catalysed by glycogen phosphorylase: HW560_25395; pullulanase: pulA (HW560_12825), pulA (HW560_12830).
(2) D-Glucose 1-phosphate <=> D-Glucose 6-phosphate (R08639, EC 5.4.2.2). Catalysed by phosphoglucomutase: HW560_08600.

Further reactions:
- D-Glucose 1-phosphate => CDP-glucose. CTP + D-Glucose 1-phosphate <=> Diphosphate + CDP-glucose (R00956, EC 2.7.7.33). Catalysed by glucose-1-phosphate cytidylyltransferase: rfbF (HW560_08805).
- D-Glucose => D-Glucose 6-phosphate. ATP + D-Glucose <=> ADP + D-Glucose 6-phosphate (R00299, EC 2.7.1.2). Catalysed by glucokinase: HW560_04535, HW560_14415.
- beta-D-Glucose 1-phosphate <=> D-Glucose 6-phosphate (R11310, EC 5.4.2.6). Catalysed by beta-phosphoglucomutase: pgmB (HW560_10190), pgmB (HW560_21115).
- D-Glucose 6-phosphate <=> D-Fructose 6-phosphate (R00771, EC 5.3.1.9). Catalysed by glucose-6-phosphate isomerase: HW560_31245.
- alpha,alpha'-Trehalose 6-phosphate => D-Glucose + D-Glucose 6-phosphate. H2O + alpha,alpha'-Trehalose 6-phosphate <=> D-Glucose + D-Glucose 6-phosphate (R00837, EC 3.2.1.93). Catalysed by trehalose-6-phosphate hydrolase: treC (HW560_25370).
- alpha,alpha-Trehalose => alpha,alpha'-Trehalose 6-phosphate. alpha,alpha-Trehalose + Protein N(pi)-phospho-L-histidine <=> alpha,alpha'-Trehalose 6-phosphate + Protein histidine (R02780, EC 2.7.1.201). Catalysed by trehalose PTS system EIIBC or EIIBCA component: treP (HW560_25365).
- Cellulose => Cellobiose. Cellulose + H2O <=> Cellulose + Cellobiose (R02886, EC 3.2.1.91). Catalysed by cellulose 1,4-beta-cellobiosidase: HW560_33200.
- Cellobiose => D-Glucose. Cellobiose + H2O <=> 2 D-Glucose (R00306, EC 3.2.1.21). Catalysed by beta-glucosidase: HW560_04210, HW560_04265, HW560_07800, HW560_11195, HW560_20785, HW560_21725, HW560_21940, HW560_21950, HW560_21980, HW560_22030, HW560_22110, HW560_27470, bglX (HW560_28995); beta-glucosidase: HW560_10130.
- Cellobiose => 6-Phospho-beta-D-glucosyl-(1,4)-D-glucose. Protein N(pi)-phospho-L-histidine + Cellobiose <=> Protein histidine + 6-Phospho-beta-D-glucosyl-(1,4)-D-glucose (R11172, EC 2.7.1.205). Catalysed by cellobiose PTS system EIIA component: HW560_22100; cellobiose PTS system EIIB component: HW560_22095; cellobiose PTS system EIIC component: HW560_20780, HW560_22105.
- 6-Phospho-beta-D-glucosyl-(1,4)-D-glucose => D-Glucose 6-phosphate + D-Glucose. 6-Phospho-beta-D-glucosyl-(1,4)-D-glucose + H2O <=> D-Glucose + D-Glucose 6-phosphate (R00839, EC 3.2.1.86). Catalysed by 6-phospho-beta-glucosidase: HW560_02280; 6-phospho-beta-glucosidase: HW560_04080, HW560_12945, HW560_13850, HW560_13855, HW560_17770, ascB (HW560_18185), ascB (HW560_18240), HW560_20510, HW560_20715, HW560_24375, ascB (HW560_24710).
- Cellulose => Cellodextrin. Cellulose + H2O <=> Cellulose + Cellodextrin (R11307, EC 3.2.1.4). Catalysed by endoglucanase: HW560_06460, HW560_24720, HW560_32430.
- Cellodextrin => Cellobiose + D-Glucose. Cellodextrin + (n-2) H2O <=> (n-2) D-Glucose + Cellobiose (R02887, EC 3.2.1.21). Catalysed by beta-glucosidase: HW560_04210, HW560_04265, HW560_07800, HW560_11195, HW560_20785, HW560_21725, HW560_21940, HW560_21950, HW560_21980, HW560_22030, HW560_22110, HW560_27470, bglX; beta-glucosidase: HW560_10130.
- Cellodextrin <=> Cellobiose (R11308, EC 3.2.1.4, 3.2.1.91). Catalysed by endoglucanase: HW560_06460, HW560_24720, HW560_32430; cellulose 1,4-beta-cellobiosidase: HW560_33200.
- Starch <=> Dextrin + Maltose (R02112, EC 3.2.1.1, 3.2.1.133). Catalysed by alpha-amylase: HW560_07515; cyclomaltodextrinase / maltogenic alpha-amylase / neopullulanase: HW560_00405, HW560_02915, HW560_19200.
- Maltose 6'-phosphate => Maltose. Maltose 6'-phosphate + H2O <=> Maltose + Orthophosphate (R10486, EC 3.1.3.90). Catalysed by maltose 6'-phosphate phosphatase: HW560_04055.
- Dextrin => D-Glucose. Dextrin + H2O <=> D-Glucose + Dextrin (R01791, EC 3.2.1.10). Catalysed by oligo-1,6-glucosidase: HW560_10195, HW560_25385.
- Starch <=> Cyclomaltodextrin (R11260, EC 2.4.1.19). Catalysed by cyclomaltodextrin glucanotransferase: HW560_00425.
- Cyclomaltodextrin => Maltodextrin. Cyclomaltodextrin + H2O <=> Maltodextrin (R03122, EC 3.2.1.54). Catalysed by cyclomaltodextrinase / maltogenic alpha-amylase / neopullulanase: HW560_00405, HW560_02915, HW560_19200.
- Maltodextrin => Maltose. Maltodextrin + H2O <=> Maltose (R11262, EC 3.2.1.1, 3.2.1.133). Catalysed by alpha-amylase: HW560_07515; cyclomaltodextrinase / maltogenic alpha-amylase / neopullulanase: HW560_00405, HW560_02915, HW560_19200.
- Sucrose => D-Glucose + D-Fructose. Sucrose + H2O <=> D-Fructose + D-Glucose (R00801, EC 3.2.1.10, 3.2.1.26). Catalysed by oligo-1,6-glucosidase: HW560_10195, HW560_25385; beta-fructofuranosidase: HW560_09925, HW560_21525, HW560_21545, HW560_24740.
- D-Fructose => D-Fructose 6-phosphate. ATP + D-Fructose <=> ADP + D-Fructose 6-phosphate (R00760, EC 2.7.1.4). Catalysed by fructokinase: HW560_07645, HW560_29170.
- Sucrose => Sucrose 6-phosphate. Sucrose + Protein N(pi)-phospho-L-histidine <=> Sucrose 6-phosphate + Protein histidine (R00811, EC 2.7.1.211). Catalysed by sucrose PTS system EIIBCA or EIIBC component: HW560_24735.
- Sucrose 6-phosphate => D-Fructose + D-Glucose 6-phosphate. Sucrose 6-phosphate + H2O <=> D-Fructose + D-Glucose 6-phosphate (R03921, EC 3.2.1.26). Catalysed by beta-fructofuranosidase: HW560_09925, HW560_21525, HW560_21545, HW560_24740.
- Isomaltose => D-Glucose. Isomaltose + H2O <=> alpha-D-Glucose + D-Glucose (R01718, EC 3.2.1.10). Catalysed by oligo-1,6-glucosidase: HW560_10195, HW560_25385.
- beta-D-Glucoside => D-Glucose. beta-D-Glucoside + H2O <=> D-Glucose + ROH (R03527, EC 3.2.1.21). Catalysed by beta-glucosidase: HW560_04210, HW560_04265, HW560_07800, HW560_11195, HW560_20785, HW560_21725, HW560_21940, HW560_21950, HW560_21980, HW560_22030, HW560_22110, HW560_27470, bglX; beta-glucosidase: HW560_10130.

Modules complete in this genome:
- Glycogen biosynthesis, glucose-1P => glycogen/starch (M00854)
